One subsystem of Model Exported from COBRA Toolbox (emilpaulitz/PCM), a genome-scale metabolic model of Arabidopsis thaliana: 4 reactions and 3 genes.

1. Phosphoglucomutase, EC 5.4.2.2
   beta-D-glucose 6-phosphate <=> Glucose 1-phosphate  (chloroplast)
   Genes: lcl_JABCRI010000005.1_prot_KAF8405665.1_40

2. UDP-glucose:alpha-D-galactose-1-phosphate uridylyltransferase, EC 2.7.7.12
   UDP-Glucose + alpha-D-Galactose 1-phosphate <=> UDP-alpha-D-galactose + 2 H+, proton + Glucose 1-phosphate  (chloroplast)
   Note: Evidence and GPR from Uniprot or BRENDA

3. UDPG epimerase, EC 5.1.3.2
   UDP-Glucose <=> UDP-alpha-D-galactose  (chloroplast)

4. ATP:alpha-D-galactose 1-phosphotransferase, EC 2.7.1.6
   Adenosine 5-triphosphate + H+, proton + alpha-D-Galactose <=> Adenosine 5-diphosphate + alpha-D-Galactose 1-phosphate  (chloroplast)
   Genes: Potri.008G102800 or Potri.010G148100
   Note: Evidence and GPR from Uniprot or BRENDA

Subsystem: MetaCyc:D-galactose degradation I (Leloir pathway)